One subsystem of model_1 (rafaefarrukh/BSc_Thesis), a genome-scale metabolic model of an organism or community that the file does not name: 11 reactions and 15 genes.
The model file names no subsystems; reactions are grouped by the subsystem or pathway that their identifiers have in BiGG, VMH, KEGG or MetaCyc, so a group may be only a fragment of its pathway.

1. Glucose dehydrogenase (ubiquinone-8 as acceptor) (periplasm)
   D-Glucose [periplasm] + H2O [periplasm] + Ubiquinone-8 [cytosol] => D-Gluconate [periplasm] + H+ [periplasm] + Ubiquinol-8 [cytosol]
   Genes: BHNFPM_04231

2. NADH dehydrogenase (ubiquinone-8 )
   H+ + NADH + Ubiquinone-8 => NAD+ + Ubiquinol-8  (cytosol)
   Genes: BHNFPM_01545 or BHNFPM_01577 or BHNFPM_03614

3. NADH dehydrogenase (demethylmenaquinone-8 & 0 protons)
   2-Demethylmenaquinone 8 + H+ + NADH => 2-Demethylmenaquinol 8 + NAD+  (cytosol)
   Genes: BHNFPM_01545 or BHNFPM_01577 or BHNFPM_03614

4. NADPH Quinone Reductase (Ubiquinone-8)
   H+ + NADPH + Ubiquinone-8 => NADP+ + Ubiquinol-8  (cytosol)
   Genes: BHNFPM_00407

5. NAD transhydrogenase, EC 1.6.1.1, 1.6.1.2, 1.6.1.3
   NAD+ + NADPH => NADH + NADP+  (cytosol)
   Genes: BHNFPM_03304 Closed in the default model.

6. Quinol monooxygenase (Ubiquinol-8)
   2 O2 + Ubiquinol-8 => 2 H+ + 2 Superoxide anion + Ubiquinone-8  (cytosol)

7. Succinate dehyrdogenase
   FADH2 + Ubiquinone-8 => FAD + Ubiquinol-8  (cytosol)
   Genes: BHNFPM_03167

8. Thioredoxin reductase (NADPH), EC 1.6.4.5, 1.8.1.9
   H+ + NADPH + Oxidized thioredoxin => NADP+ + Reduced thioredoxin  (cytosol)
   Genes: BHNFPM_01842 or BHNFPM_02738 or BHNFPM_03281 or BHNFPM_03304 or BHNFPM_03467 or BHNFPM_03506 or BHNFPM_03532 or BHNFPM_03729 or (BHNFPM_03304 and BHNFPM_03532)

9. Cytochrome oxidase bd (menaquinol-8: 2 protons) (periplasm)
   2 H+ [cytosol] + Menaquinol 8 [cytosol] + 0.5 O2 [cytosol] => H2O [cytosol] + 2 H+ [periplasm] + Menaquinone 8 [cytosol]
   Genes: BHNFPM_01558

10. NADH dehydrogenase (menaquinone-8 & 0 protons)
   H+ + Menaquinone 8 + NADH => Menaquinol 8 + NAD+  (cytosol)
   Genes: BHNFPM_01545 or BHNFPM_01577 or BHNFPM_03614

11. NADPH Quinone Reductase (Menaquinone-8)
   H+ + Menaquinone 8 + NADPH => Menaquinol 8 + NADP+  (cytosol)
   Genes: BHNFPM_03614

Genes: BHNFPM_01558, BHNFPM_04231, BHNFPM_01545, BHNFPM_01577, BHNFPM_03614, BHNFPM_00407, BHNFPM_03304, BHNFPM_03167, BHNFPM_01842, BHNFPM_02738, BHNFPM_03281, BHNFPM_03467, BHNFPM_03506, BHNFPM_03532, BHNFPM_03729

Subsystem: Oxidative Phosphorylation